# Cardiolipin Biosynthesis CL(10:0/10:0/i-22:0/a-25:0) (SMP0175864, PW177556)

Organism: Homo sapiens
Category: Metabolic

## Summary
Cardiolipin (CL) is an important component of the inner mitochondrial membrane where it constitutes about 20% of the total lipid composition. It is essential for the optimal function of numerous enzymes that are involved in mitochondrial energy metabolism (Wikipedia). Cardiolipin biosynthesis occurs mainly in the mitochondria, but there also exists an alternative synthesis route for CDP-diacylglycerol that takes place in the endoplasmic reticulum. This second route may supplement this pathway. All membrane-localized enzymes are coloured dark green in the image. First, dihydroxyacetone phosphate (or glycerone phosphate) from glycolysis is used by the cytosolic enzyme glycerol-3-phosphate dehydrogenase [NAD(+)] to synthesize sn-glycerol 3-phosphate. Second, the mitochondrial outer membrane enzyme glycerol-3-phosphate acyltransferase esterifies an acyl-group to the sn-1 position of sn-glycerol 3-phosphate to form 1-acyl-sn-glycerol 3-phosphate (lysophosphatidic acid or LPA). Third, the enzyme 1-acyl-sn-glycerol-3-phosphate acyltransferase converts LPA into phosphatidic acid (PA or 1,2-diacyl-sn-glycerol 3-phosphate) by esterifying an acyl-group to the sn-2 position of the glycerol backbone. PA is then transferred to the inner mitochondrial membrane to continue cardiolipin synthesis. Fourth, magnesium-dependent phosphatidate cytidylyltransferase catalyzes the conversion of PA into CDP-diacylglycerol. Fifth, CDP-diacylglycerol--glycerol-3-phosphate 3-phosphatidyltransferase synthesizes phosphatidylglycerophosphate (PGP). Sixth, phosphatidylglycerophosphatase and protein-tyrosine phosphatase dephosphorylates PGP to form phosphatidylglycerol (PG). Last, cardiolipin synthase catalyzes the synthesis of cardiolipin by transferring a phosphatidyl group from a second CDP-diacylglycerol to PG. It requires a divalent metal cation cofactor.

## Reactions among these elements
1. Dihydroxyacetone phosphate + NADH => Glycerol 3-phosphate + NAD; catalyst: Glycerol-3-phosphate dehydrogenase [NAD(+)], cytoplasmic (GPD1)
2. Decanoyl-CoA + Glycerol 3-phosphate => Coenzyme A + LysoPA(10:0/0:0); catalyst: Glycerol-3-phosphate acyltransferase (GPAM), glycerol-3-phosphate acyltransferase
3. LysoPA(10:0/0:0) + Decanoyl-CoA => Coenzyme A + PA(10:0/10:0); catalyst: 1-Acyl-sn-glycerol-3-phosphate acyltransferase epsilon

## Proteins
Glycerol-3-phosphate dehydrogenase [NAD(+)], cytoplasmic (GPD1, P21695); 1-Acyl-sn-glycerol-3-phosphate acyltransferase epsilon (AGPAT5, Q9NUQ2); Phosphatidate cytidylyltransferase 2 (CDS2, O95674); CDP-diacylglycerol--glycerol-3-phosphate 3-phosphatidyltransferase, mitochondrial (PGS1, Q32NB8); Phosphatidylglycerophosphatase and protein-tyrosine phosphatase 1 (PTPMT1, Q8WUK0); Cardiolipin synthase (CRLS1, Q9UJA2); Glycerol-3-phosphate acyltransferase

## Genes in the diagram
GPAM

## Metabolites
CDP-DG(10:0/10:0); CDP-DG(i-22:0/a-25:0); Coenzyme A; Cytidine monophosphate; Cytidine triphosphate; Decanoyl-CoA; Dihydroxyacetone phosphate; Glycerol 3-phosphate; Hydrogen Ion; LysoPA(10:0/0:0); NAD; NADH; PA(10:0/10:0); PG(16:0/16:0); PGP(10:0/10:0); Phosphate; Pyrophosphate; Water

## References
PMID 16678169, PMID 21173190, PMID 22409430, PMID 18238778, PMID 16460752, PMID 24549054, PMID 7772607, PMID 14702039, PMID 17974005